L-arginine biosynthesis II (acetyl cycle) in an organism or community that the file does not name
Subsystem of 4_gapfilling_aucome (AuReMe/MeneVal), a genome-scale metabolic model of an organism or community that the file does not name. It holds 8 reactions and 13 genes.

1. Acetylornithine aminotransferase (ACETYLORNTRANSAM-RXN)
   2-oxoglutarate + N-acetyl-L-ornithine <-> N-acetyl-L-glutamate 5-semialdehyde + L-glutamate  (cytosol)
   Genes: (c2148) or (c4134)

2. N-acetyl-gamma-glutamyl-phosphate reductase (N-ACETYLGLUTPREDUCT-RXN)
   N-acetyl-L-glutamate 5-semialdehyde + NADP+ + phosphate <-> H+ + N-acetylglutamyl-phosphate + NADPH  (cytosol)
   Genes: c4917

3. Acetylglutamate kinase (ACETYLGLUTKIN-RXN)
   N-acetyl-L-glutamate + ATP <-> N-acetylglutamyl-phosphate + ADP  (cytosol)
   Genes: c4918

4. Amino-acid acetyltransferase (N-ACETYLTRANSFER-RXN)
   L-glutamate + acetyl-CoA <-> H+ + N-acetyl-L-glutamate + coenzyme A  (cytosol)
   Genes: c3412

5. Carbamoyl-phosphate synthase (CARBPSYN-RXN)
   2 ATP + hydrogencarbonate + L-glutamine + H2O -> L-glutamate + carbamoyl phosphate + 2 ADP + phosphate + 2 H+  (cytosol)
   Genes: (c0040) or (c0041)

6. Ornithine carbamoyltransferase (ORNCARBAMTRANSFER-RXN)
   L-ornithine + carbamoyl phosphate <-> H+ + L-citrulline + phosphate  (cytosol)
   Genes: (c5353 and c5348) or (c3448) or (c5353) or (c5348)

7. Argininosuccinate synthase (ARGSUCCINSYN-RXN)
   L-aspartate + ATP + L-citrulline -> L-arginino-succinate + diphosphate + AMP + H+  (cytosol)
   Genes: c3929

8. Argininosuccinate lyase (ARGSUCCINLYA-RXN)
   L-arginino-succinate <-> fumarate + L-arginine  (cytosol)
   Genes: (c4990) or (c4919)

Genes: c4918, c2148, c4134, c4990, c4919, c3929, c0040, c0041, c4917, c3412, c5353, c5348, c3448